Pathway: beta-Alanine metabolism - Azotobacter vinelandii CA6
KEGG pathway avd00410
Organism: Azotobacter vinelandii CA6 (Prokaryotes > Bacteria > other Gammaproteobacteria > Azotobacter)
The steps and any description are KEGG's general ones. This genome's genes are matched to them by orthology.
Class: Metabolism > Metabolism of other amino acids

Reactions:
Propenoyl-CoA <=> 3-Hydroxypropionyl-CoA. 3-Hydroxypropionyl-CoA <=> Propenoyl-CoA + H2O (R03045, EC 4.2.1.17). Catalysed by enoyl-CoA hydratase: AvCA6_10710; 3-hydroxyacyl-CoA dehydrogenase / enoyl-CoA hydratase / 3-hydroxybutyryl-CoA epimerase / enoyl-CoA isomerase: fadB (AvCA6_14440), fadB2 (AvCA6_16390).
3-Oxopropanoate => Acetyl-CoA. 3-Oxopropanoate + CoA + NAD+ <=> Acetyl-CoA + CO2 + NADH + H+ (R00705, EC 1.2.1.18, 1.2.1.27). Catalysed by malonate-semialdehyde dehydrogenase (acetylating) / methylmalonate-semialdehyde dehydrogenase: mmsA (AvCA6_13890), iolA (AvCA6_50080), AvCA6_10720.
3-Oxopropanoate => Acetyl-CoA. 3-Oxopropanoate + CoA + NADP+ <=> Acetyl-CoA + CO2 + NADPH + H+ (R00706, EC 1.2.1.18). Catalysed by malonate-semialdehyde dehydrogenase (acetylating) / methylmalonate-semialdehyde dehydrogenase: mmsA, iolA, AvCA6_10720.
3-Oxopropanoate <=> beta-Alanine. L-Alanine + 3-Oxopropanoate <=> Pyruvate + beta-Alanine (R00907, EC 2.6.1.18). Catalysed by beta-alanine--pyruvate transaminase: AvCA6_22800.
beta-Alanine => Pantothenate. ATP + (R)-Pantoate + beta-Alanine <=> AMP + Diphosphate + Pantothenate (R02473, EC 6.3.2.1). Catalysed by pantoate--beta-alanine ligase: panC (AvCA6_42720).
L-Aspartate => beta-Alanine. L-Aspartate <=> beta-Alanine + CO2 (R00489, EC 4.1.1.11). Catalysed by aspartate 1-decarboxylase: panD (AvCA6_42730).
3-Aminopropanal => beta-Alanine. 3-Aminopropanal + NAD+ + H2O <=> beta-Alanine + NADH + H+ (R00904, EC 1.2.1.3). Catalysed by aldehyde dehydrogenase (NAD+): AvCA6_18440.
4-Aminobutyraldehyde => 4-Aminobutanoate. 4-Aminobutyraldehyde + NAD+ + H2O <=> 4-Aminobutanoate + NADH + H+ (R02549, EC 1.2.1.3). Catalysed by aldehyde dehydrogenase (NAD+): AvCA6_18440.
